One subsystem of Model Exported from COBRA Toolbox (emilpaulitz/PCM), a genome-scale metabolic model of an organism or community that the file does not name: 14 reactions and 7 genes.

1. geranylgeranyl pyrophosphate synthetase d0, EC 2.5.1.29
   [PR0101] Isopentenyl_diphosphate + [PR010301] trans_trans-Farnesyl_diphosphate → Diphosphate, Pyrophosphate + Geranylgeranyl_diphosphate  (chloroplast)
   Genes: ATKyr_1_3G23630

2. geranylgeranyl_pyrophosphate_synthetase_d0 (reversible), EC 2.5.1.29
   Diphosphate, Pyrophosphate + Geranylgeranyl_diphosphate → [PR0101] Isopentenyl_diphosphate + [PR010301] trans_trans-Farnesyl_diphosphate  (chloroplast)
   Genes: ATKyr_1_3G23630

3. geranylgeranyl pyrophosphate synthetase d0, EC 2.5.1.29
   [PR0101] Isopentenyl_diphosphate + [PR010301] trans_trans-Farnesyl_diphosphate → Diphosphate, Pyrophosphate + Geranylgeranyl_diphosphate  (chloroplast)
   Genes: ATKyr_1_3G23660

4. geranylgeranyl_pyrophosphate_synthetase_d0 (reversible), EC 2.5.1.29
   Diphosphate, Pyrophosphate + Geranylgeranyl_diphosphate → [PR0101] Isopentenyl_diphosphate + [PR010301] trans_trans-Farnesyl_diphosphate  (chloroplast)
   Genes: ATKyr_1_3G23660

5. geranylgeranyl pyrophosphate synthetase d0, EC 2.5.1.29
   [PR0101] Isopentenyl_diphosphate + [PR010301] trans_trans-Farnesyl_diphosphate → Diphosphate, Pyrophosphate + Geranylgeranyl_diphosphate  (chloroplast)
   Genes: ATKyr_1_3G23680

6. geranylgeranyl_pyrophosphate_synthetase_d0 (reversible), EC 2.5.1.29
   Diphosphate, Pyrophosphate + Geranylgeranyl_diphosphate → [PR0101] Isopentenyl_diphosphate + [PR010301] trans_trans-Farnesyl_diphosphate  (chloroplast)
   Genes: ATKyr_1_3G23680

7. geranylgeranyl pyrophosphate synthetase d0, EC 2.5.1.29
   [PR0101] Isopentenyl_diphosphate + [PR010301] trans_trans-Farnesyl_diphosphate → Diphosphate, Pyrophosphate + Geranylgeranyl_diphosphate  (chloroplast)
   Genes: ATKyr_1_3G38420

8. geranylgeranyl_pyrophosphate_synthetase_d0 (reversible), EC 2.5.1.29
   Diphosphate, Pyrophosphate + Geranylgeranyl_diphosphate → [PR0101] Isopentenyl_diphosphate + [PR010301] trans_trans-Farnesyl_diphosphate  (chloroplast)
   Genes: ATKyr_1_3G38420

9. geranylgeranyl pyrophosphate synthetase d0, EC 2.5.1.29
   [PR0101] Isopentenyl_diphosphate + [PR010301] trans_trans-Farnesyl_diphosphate → Diphosphate, Pyrophosphate + Geranylgeranyl_diphosphate  (chloroplast)
   Genes: ATKyr_1_3G39060

10. geranylgeranyl_pyrophosphate_synthetase_d0 (reversible), EC 2.5.1.29
   Diphosphate, Pyrophosphate + Geranylgeranyl_diphosphate → [PR0101] Isopentenyl_diphosphate + [PR010301] trans_trans-Farnesyl_diphosphate  (chloroplast)
   Genes: ATKyr_1_3G39060

11. geranylgeranyl pyrophosphate synthetase d0, EC 2.5.1.29
   [PR0101] Isopentenyl_diphosphate + [PR010301] trans_trans-Farnesyl_diphosphate → Diphosphate, Pyrophosphate + Geranylgeranyl_diphosphate  (chloroplast)
   Genes: ATKyr_1_4G44070

12. geranylgeranyl_pyrophosphate_synthetase_d0 (reversible), EC 2.5.1.29
   Diphosphate, Pyrophosphate + Geranylgeranyl_diphosphate → [PR0101] Isopentenyl_diphosphate + [PR010301] trans_trans-Farnesyl_diphosphate  (chloroplast)
   Genes: ATKyr_1_4G44070

13. geranylgeranyl pyrophosphate synthetase d0, EC 2.5.1.29
   [PR0101] Isopentenyl_diphosphate + [PR010301] trans_trans-Farnesyl_diphosphate → Diphosphate, Pyrophosphate + Geranylgeranyl_diphosphate  (chloroplast)
   Genes: ATKyr_1_4G45730

14. geranylgeranyl_pyrophosphate_synthetase_d0 (reversible), EC 2.5.1.29
   Diphosphate, Pyrophosphate + Geranylgeranyl_diphosphate → [PR0101] Isopentenyl_diphosphate + [PR010301] trans_trans-Farnesyl_diphosphate  (chloroplast)
   Genes: ATKyr_1_4G45730

Subsystem: MetaCyc:geranylgeranyl diphosphate biosynthesis